211110.3 (emmamglass/PATHGENN): Cysteine and methionine metabolism
Organism: Streptococcus agalactiae NEM316
19 reactions and 27 genes.
The model file names no subsystems; reactions are grouped by the subsystem or pathway that their identifiers have in BiGG, VMH, KEGG or MetaCyc, so a group may be only a fragment of its pathway.
Identifiers like san:gbs1591 are KEGG genes, often of other species, which seem to stand in for this genome's matching genes.

reaction | equation | compartment | EC | gene rule | PMID
5'-methylthioadenosine nucleosidase | 5-Methylthioadenosine + H2O <-> 5-Methylthio-D-ribose + Adenine | cytosol | 3.2.2.16, 3.2.2.9 | san:gbs1591 or bfm:BP422_16595 | -
S-Adenosyl-L-homocysteine homocysteinylribohydrolase | S-Adenosyl-homocysteine + H2O <-> S-Ribosylhomocysteine + Adenine | cytosol | 3.2.2.9 | san:gbs1591 or bfm:BP422_16595 | -
S-(5-deoxy-D-ribos-5-yl)-L-homocysteine homocysteine-lyase[(4S)-4,5-dihydroxypentan-2,3-dione-forming] | S-Ribosylhomocysteine -> N-(3-Oxododecanoyl)homoserine lactone + Homocysteine | cytosol | 4.4.1.21 | sag:SAG0305 | -
S-Adenosyl-L-methionine:L-homocysteine S-methyltransferase | S-Adenosyl-L-methionine + Homocysteine -> S-Adenosyl-homocysteine + L-Methionine + H+ | cytosol | 2.1.1.10 | san:gbs1377 | -
DNA (cytosine-5-)-methyltransferase | DNA cytosine + S-Adenosyl-L-methionine <-> DNA 5-methylcytosine + S-Adenosyl-homocysteine + H+ | cytosol | 2.1.1.37 | dsw:QR90_05065 or mani:DP067_03585 or hpp:HPP12_0048 or san:gbs1370 | -
Methionine Adenosyltransferase | L-Methionine + H2O + ATP -> S-Adenosyl-L-methionine + Phosphate + PPi + H+ | cytosol | 2.5.1.6 | san:metK | -
L-methionine:oxidized-thioredoxin S-oxidoreductase | H2O + L-Methionine + trdox <-> L-Methionine S-oxide + trdrd | cytosol | 1.8.4.13, 1.8.4.14 | san:gbs0845 | -
5-Methyltetrahydrofolate:L-homocysteine S-methyltransferase | 5-Methyltetrahydrofolate + Homocysteine <-> L-Methionine + Tetrahydrofolate | cytosol | 2.1.1.13 | sagr:SAIL_20510 or daa:AKL17_2636 | -
2-keto-4-methylthiobutyrate transamination | 4-methylthio 2-oxobutyrate + L-Glutamate <-> 2-Oxoglutarate + L-Methionine | cytosol | 2.6.1.5, 2.6.1.57 | mdv:C5Q96_00430 | -
5-Methyltetrahydropteroyltriglutamate---Homocysteine S-Methyltransferase | Homocysteine + 5-Methyltetrahydropteroyltri-L-glutamate -> L-Methionine + Tetrahydropteroyltri-L-glutamate | cytosol | 2.1.1.14 | sag:SAG2049 | -
L-Serine hydro-lyase (deaminating) | L-Serine <-> Dehydroalanine + H2O | cytosol | 4.3.1.17 | sag:SAG2146 or sag:SAG2145 | -
L-Cystine L-Cysteine-Lyase (Deaminating) | L-Cystine + H2O <-> Thiocysteine + NH3 + Pyruvate | cytosol | 4.4.1.1, 4.4.1.8 | san:gbs1636 or fpe:Ferpe_0257 | -
3-Mercaptopyruvate:cyanide sulfurtransferase | Mercaptopyruvate + Sulfite <-> Pyruvate + H2S2O3 | cytosol | 2.8.1.2 | fgu:SD28_01075 | -
Beta-cystathionase | (2R)-2-azaniumyl-4-{[(2R)-2-azaniumyl-2-carboxylatoethyl]sulfanyl}butanoate + H2O -> Homocysteine + NH3 + Pyruvate | cytosol | 4.4.1.8 | san:gbs1636 or fpe:Ferpe_0257 | -
Serine Acetyltransferase | Acetyl-CoA + L-Serine <-> O-Acetyl-L-serine + CoA | cytosol | 2.3.1.30 | mpl:Mpal_1220 or sag:SAG0205 or agi:FSB73_22100 | -
Cysteine Synthase | H2S + O-Acetyl-L-serine -> Acetate + L-Cysteine | cytosol | 2.5.1.47, 2.5.1.65 | sag:SAG0334 | -
L-Cysteine Hydrogen-Sulfide-Lyase (Deaminating; Pyruvate-Forming) | L-Cysteine + H2O -> H2S + NH3 + Pyruvate + H+ | cytosol | 4.1.99.1, 4.4.1.1, 4.4.1.28 | san:gbs1636 or fpe:Ferpe_0257 | -
O-Acetyl-L-Homoserine:Hydrogen Sulfide S-(3-Amino-3-Carboxypropyl)Transferase | O-Acetyl-L-homoserine + H2S -> Acetate + Homocysteine | cytosol | 2.5.1.49, 4.2.99.10 | tpi:TREPR_0229 or mbry:B1812_01580 | -
3-Mercaptolactate:NAD+ oxidoreductase | 3-Mercaptolactate + NAD <-> NADH + H+ + Mercaptopyruvate | cytosol | 1.1.1.27 | san:gbs0126 or sag:SAG0959 | -

Genes: san:gbs1591, bfm:BP422_16595, san:metK, sag:SAG2146, sag:SAG2145, san:gbs1636, fpe:Ferpe_0257, mpl:Mpal_1220, sag:SAG0205, agi:FSB73_22100, san:gbs1377, sag:SAG0305, dsw:QR90_05065, mani:DP067_03585, hpp:HPP12_0048, san:gbs1370, san:gbs0845, sagr:SAIL_20510, daa:AKL17_2636, mdv:C5Q96_00430, fgu:SD28_01075, tpi:TREPR_0229, mbry:B1812_01580, sag:SAG2049, sag:SAG0334, san:gbs0126, sag:SAG0959